AGORA 1.03 Eggerthella sp. YY7918: Histidine metabolism
Organism: Eggerthella sp. YY7918
12 reactions and 12 genes.

reaction | equation | compartment | EC | gene rule | PMID
ATPPRT: ATP phosphoribosyltransferase | ATP + 5-Phospho-alpha-D-ribose 1-diphosphate -> Diphosphate + 1-(5-Phosphoribosyl)-ATP | cytosol | 2.4.2.17 | 502558.6.peg.1894 | -
PRATPP: phosphoribosyl-ATP pyrophosphatase | Water + 1-(5-Phosphoribosyl)-ATP -> proton + Diphosphate + 1-(5-Phosphoribosyl)-AMP | cytosol | 3.6.1.31 | (502558.6.peg.1887 or 502558.6.peg.681) and 502558.6.peg.1887 | -
PRAMPC: phosphoribosyl-AMP cyclohydrolase | Water + 1-(5-Phosphoribosyl)-AMP -> 1-(5-Phosphoribosyl)-5-[(5-phosphoribosylamino)methylideneamino]imidazole-4-carboxamide | cytosol | 3.5.4.19 | (502558.6.peg.1887 or 502558.6.peg.681) and 502558.6.peg.1887 | -
PRMICI: 1-(5-phosphoribosyl)-5-[(5-phosphoribosylamino)methylideneamino)imidazole-4-carboxamide isomerase | 1-(5-Phosphoribosyl)-5-[(5-phosphoribosylamino)methylideneamino]imidazole-4-carboxamide <-> 5-[(5-phospho-1-deoxyribulos-1-ylamino)methylideneamino]-1-(5-phosphoribosyl)imidazole-4-carboxamide | cytosol | 5.3.1.16 | 502558.6.peg.1889 | -
IG3PS: Imidazole-glycerol-3-phosphate synthase | L-glutamine + 5-[(5-phospho-1-deoxyribulos-1-ylamino)methylideneamino]-1-(5-phosphoribosyl)imidazole-4-carboxamide -> 5-Amino-1-(5-Phospho-D-ribosyl)imidazole-4-carboxamide + D-erythro-1-(Imidazol-4-yl)glycerol 3-phosphate + L-glutamate(1-) + proton | cytosol | 2.4.2.-, 4.1.3.-, 4.3.2. | 502558.6.peg.1414 or 502558.6.peg.1890 or 502558.6.peg.2357 | -
IGPDH: imidazoleglycerol-phosphate dehydratase | D-erythro-1-(Imidazol-4-yl)glycerol 3-phosphate -> Water + 3-(Imidazol-4-yl)-2-oxopropyl phosphate | cytosol | 4.2.1.19 | 502558.6.peg.1891 | -
HSTPTr: Histidinol-phosphate aminotransferase (EC 2.6.1.9) | 2-Oxoglutarate + L-Histidinol phosphate <-> L-glutamate(1-) + 3-(Imidazol-4-yl)-2-oxopropyl phosphate | cytosol | 2.6.1.9 | 502558.6.peg.1892 | -
HISTP: histidinol-phosphatase | Water + L-Histidinol phosphate -> L-Histidinol + hydrogenphosphate | cytosol | 3.1.3.15 | 502558.6.peg.1665 | -
HISTD: histidinol dehydrogenase | Water + L-Histidinol + 2 Nicotinamide adenine dinucleotide -> 3 proton + L-histidine + 2 Nicotinamide adenine dinucleotide - reduced | cytosol | 1.1.1.23 | 502558.6.peg.1893 | -
HISTDOX: L-histidinol:NAD+ oxidoreductase | L-Histidinol + Nicotinamide adenine dinucleotide <-> proton + L-Histidinal + Nicotinamide adenine dinucleotide - reduced | cytosol | - | 502558.6.peg.1893 | -
HISTLOX: L-histidinal:NAD+ oxidoreductase | Water + L-Histidinal + Nicotinamide adenine dinucleotide -> 2 proton + L-histidine + Nicotinamide adenine dinucleotide - reduced | cytosol | - | 502558.6.peg.1893 | -
IMACTD: Imidazole Acetaldeyde Dehydrogenase | Water + imidazole-4-acetaldehyde + Nicotinamide adenine dinucleotide -> 2 proton + imidazol-4-ylacetate + Nicotinamide adenine dinucleotide - reduced | cytosol | 1.2.1.3 | 502558.6.peg.612 | -